A KEGG organism pathway
Organism: Amycolatopsis sp. EV170708-02-1 (Prokaryotes > Bacteria > Actinomycetota > Amycolatopsis)
Projected from a reference pathway through KEGG orthologs, so not all of it need apply to this organism.

## Reaction sequence 1 (genes listed for only part of it)
(1) Lycopene <=> gamma-Carotene (R05341, EC 5.5.1.19). Catalysed by lycopene beta-cyclase: MJQ72_02565.
(2) gamma-Carotene <=> beta-Carotene (R03824, EC 5.5.1.19). Catalysed by lycopene beta-cyclase: MJQ72_02565.
(3) beta-Carotene => beta-Cryptoxanthin. Reaction R07558. No gene is listed for this step.
(4) beta-Cryptoxanthin => Zeaxanthin. Reaction R07559. No gene is listed for this step.

## Further reactions
Geranylgeranyl diphosphate => Prephytoene diphosphate. 2 Geranylgeranyl diphosphate <=> Diphosphate + Prephytoene diphosphate (R02065, EC 2.5.1.32). Catalysed by 15-cis-phytoene synthase: MJQ72_05345.
Prephytoene diphosphate => 15-cis-Phytoene. Prephytoene diphosphate <=> Diphosphate + 15-cis-Phytoene (R04218, EC 2.5.1.32). Catalysed by 15-cis-phytoene synthase: MJQ72_05345.
delta-Carotene <=> alpha-Carotene (R06962, EC 5.5.1.19). Catalysed by lycopene beta-cyclase: MJQ72_02565.
Prephytoene diphosphate => 15-cis-Phytoene. Prephytoene diphosphate <=> all-trans-Phytoene + Diphosphate (R07270, EC 2.5.1.32). Catalysed by 15-cis-phytoene synthase: MJQ72_05345.
all-trans-Neurosporene <=> beta-Zeacarotene (R04801, EC 5.5.1.19). Catalysed by lycopene beta-cyclase: MJQ72_02565.
beta-Zeacarotene <=> 7,8-Dihydro-beta-carotene (R07856, EC 5.5.1.19). Catalysed by lycopene beta-cyclase: MJQ72_02565.

Name of this pathway: Carotenoid biosynthesis - Amycolatopsis sp. EV170708-02-1
KEGG pathway amye00906
Class: Metabolism > Metabolism of terpenoids and polyketides
